AGORA2 Escherichia coli DEC8A: Propanoate metabolism
Organism: Escherichia coli DEC8A
16 reactions and 30 genes.

1. 2-Hydroxybutyrate:NAD+ Oxidoreductase, EC 1.1.1.27
   2-Hydroxybutyrate + NAD+ <=> 2-Oxobutanoate + H+ + NADH  (cytosol)
   Genes: ECDEC8A_RS06955

2. 2-Oxobutanoate formate lyase, EC 2.3.1.54
   2-Oxobutanoate + CoA => Formate + Propanoyl-CoA  (cytosol)
   Genes: (ECDEC8A_RS21160 or ECDEC8A_RS09350 or ECDEC8A_RS20775 or ECDEC8A_RS05110) or ECDEC8A_RS09350

3. 2-Methylcitrate Synthase, EC 2.3.3.5
   H2O + Oxaloacetate + Propanoyl-CoA => 2-methylcitrate(3-) + CoA + H+  (cytosol)
   Genes: (ECDEC8A_RS23455 or WP_001285912.1) or ECDEC8A_RS04755

4. 2-methylcitrate dehydratase, EC 4.2.1.79
   2-methylcitrate(3-) => (Z)-but-2-ene-1,2,3-tricarboxylate + H2O  (cytosol)
   Genes: ECDEC8A_RS23450 or WP_001275861.1

5. 2-methylisocitrate dehydratase, EC 4.2.1.99
   (Z)-but-2-ene-1,2,3-tricarboxylate + H2O => (2S,3R)-3-hydroxybutane-1,2,3-tricarboxylate  (cytosol)

6. methylisocitrate lyase, EC 4.1.3.30
   (2S,3R)-3-hydroxybutane-1,2,3-tricarboxylate <=> Pyruvate + Succinate  (cytosol)
   Genes: ECDEC8A_RS23460 or WP_000052197.1

7. Malonyl CoA pyruvate carboxytransferase
   Malonyl-CoA + Pyruvate <=> Acetyl-CoA + Oxaloacetate  (cytosol)
   Genes: ECDEC8A_RS03475

8. S 2 Methyl 3 oxopropanoyl CoA pyruvate carboxyltransferase
   (S)-methylmalonyl-CoA(5-) + Pyruvate <=> Oxaloacetate + Propanoyl-CoA  (cytosol)
   Genes: ECDEC8A_RS03475

9. Phosphate acetyltransferase, EC 2.3.1.8
   phosphate + Propanoyl-CoA => CoA + Propanoyl phosphate  (cytosol)
   Genes: WP_000086739.1 or ECDEC8A_RS13390

10. Propionate kinase, EC 2.7.2.1
   ADP + Propanoyl phosphate <=> ATP + Propionate  (cytosol)
   Genes: (ECDEC8A_RS09345 or WP_000095707.1 or ECDEC8A_RS13395) or (WP_001297162.1 or ECDEC8A_RS09345) or (WP_001297162.1 or ECDEC8A_RS09345)

11. Acetate Coenzyme A Ligase (ADP-Forming), EC 6.2.1.13
   ATP + CoA + Propionate => ADP + phosphate + Propanoyl-CoA  (cytosol)
   Genes: (WP_000078239.1 or ECDEC8A_RS04435) and ECDEC8A_RS23445

12. Acetyl Coenzyme A Synthase (Propionate), EC 6.2.1.17
   ATP + CoA + Propionate => AMP + Propanoyl-CoA + Diphosphate  (cytosol)
   Genes: ECDEC8A_RS23445

13. 3-Hydroxypropionate Dehydrogenase, EC 1.1.1.59
   3-hydroxypropionate + NAD+ <=> H+ + 3-oxopropanoate + NADH  (cytosol)
   Genes: ECDEC8A_RS17360

14. 3-Oxopropanoate:NADP+ oxidoreductase (decarboxylating, CoA-acetylating)
   CoA + 3-oxopropanoate + NADP+ <=> H+ + Malonyl-CoA + NADPH  (cytosol)
   Genes: WP_000799952.1 or WP_001289165.1 or ECDEC8A_RS07860

15. Acetoacetyl Coenzyme A:Acetate Coa-Transferase, EC 6.2.1.16
   Acetoacetate + ATP + CoA => Acetoacetyl-CoA + AMP + Diphosphate  (cytosol)
   Genes: (WP_032178801.1 or ECDEC8A_RS16010) and unknown gene

16. Methylmalonyl-CoA mutase, EC 5.4.99.2
   Succinyl-CoA <=> (R)-methylmalonyl-CoA(5-)  (cytosol)
   Genes: WP_000073248.1 or ECDEC8A_RS10480